Biosynthesis of cofactors - Venatoribacter cucullus (part 2 of 2)
KEGG pathway vcw01240
Organism: Venatoribacter cucullus (Prokaryotes > Bacteria > other Gammaproteobacteria > Venatoribacter)
Projected from a reference pathway through KEGG orthologs, so not all of it need apply to this organism.

## Molybdenum cofactor biosynthesis, GTP => molybdenum cofactor (module M00880, complete in this genome)
2. (8S)-3',8-Cyclo-7,8-dihydroguanosine 5'-triphosphate => Precursor Z. (8S)-3',8-Cyclo-7,8-dihydroguanosine 5'-triphosphate + H2O <=> Precursor Z + Diphosphate (R11372, EC 4.6.1.17). Catalysed by cyclic pyranopterin monophosphate synthase: moaC (GJQ55_05190).
3. Precursor Z => Molybdopterin. Precursor Z + 2 Thiocarboxy-[sulfur-carrier protein] <=> Molybdopterin + 2 Sulfur-carrier protein (R09395, EC 2.8.1.12). Catalysed by molybdopterin synthase catalytic subunit: moaE (GJQ55_05180).
4. Molybdopterin => Adenylated molybdopterin. ATP + Molybdopterin <=> Diphosphate + Adenylated molybdopterin (R09726, EC 2.7.7.75). Catalysed by molybdopterin adenylyltransferase: moaB (GJQ55_05195); molybdopterin adenylyltransferase: GJQ55_05240.
5. Adenylated molybdopterin => Molybdoenzyme molybdenum cofactor. Adenylated molybdopterin + Molybdate <=> Molybdoenzyme molybdenum cofactor + AMP + H2O (R09735, EC 2.10.1.1). Catalysed by molybdopterin molybdotransferase: GJQ55_05215.

## Adenine ribonucleotide biosynthesis, IMP => ADP,ATP (module M00049, complete in this genome)
1. IMP => N6-(1,2-Dicarboxyethyl)-AMP. GTP + IMP + L-Aspartate <=> GDP + Orthophosphate + N6-(1,2-Dicarboxyethyl)-AMP (R01135, EC 6.3.4.4). Catalysed by adenylosuccinate synthase: GJQ55_01870.
2. N6-(1,2-Dicarboxyethyl)-AMP => AMP. N6-(1,2-Dicarboxyethyl)-AMP <=> Fumarate + AMP (R01083, EC 4.3.2.2). Catalysed by adenylosuccinate lyase: purB (GJQ55_06040).
3. AMP => ADP. ATP + AMP <=> 2 ADP (R00127, EC 2.7.4.3). Catalysed by adenylate kinase: GJQ55_10030.
4. ADP => ATP. ATP + NDP <=> ADP + Nucleoside triphosphate (R00331, EC 2.7.4.6). Catalysed by nucleoside-diphosphate kinase: GJQ55_03645.

## Lipoic acid biosynthesis, plants and bacteria, octanoyl-ACP => dihydrolipoyl-E2/H (module M00881, complete in this genome)
1. Octanoyl-[acp] => [Lipoyl-carrier protein E2]-N6-octanoyl-L-lysine. Octanoyl-[acp] + Lipoyl-carrier protein E2 <=> [Lipoyl-carrier protein E2]-N6-octanoyl-L-lysine + Acyl-carrier protein (R12427, EC 2.3.1.181). Catalysed by lipoyl(octanoyl) transferase: lipB (GJQ55_02335).
2. [Lipoyl-carrier protein E2]-N6-octanoyl-L-lysine => Enzyme N6-(dihydrolipoyl)lysine. [Lipoyl-carrier protein E2]-N6-octanoyl-L-lysine + [Fe-S] cluster scaffold protein carrying a [4Fe-4S]2+ cluster + 2 S-Adenosyl-L-methionine + 2 Reduced [2Fe-2S] ferredoxin + 8 H+ <=> Enzyme N6-(dihydrolipoyl)lysine + [Fe-S] cluster scaffold protein + 2 Hydrogen sulfide + 4 Fe2+ + 2 L-Methionine + 2 5'-Deoxyadenosine + 2 Oxidized [2Fe-2S] ferredoxin (R12423, EC 2.8.1.8). Catalysed by lipoyl synthase: lipA (GJQ55_02340).
3. From the substrate of step 1: Octanoyl-[acp] => [Glycine cleavage system H]-N6-octanoyl-L-lysine. Octanoyl-[acp] + Glycine cleavage system H <=> [Glycine cleavage system H]-N6-octanoyl-L-lysine + Acyl-carrier protein (R12428, EC 2.3.1.181). Catalysed by lipoyl(octanoyl) transferase: lipB.
4. [Glycine cleavage system H]-N6-octanoyl-L-lysine => Dihydrolipoylprotein. [Glycine cleavage system H]-N6-octanoyl-L-lysine + [Fe-S] cluster scaffold protein carrying a [4Fe-4S]2+ cluster + 2 S-Adenosyl-L-methionine + 2 Reduced [2Fe-2S] ferredoxin + 8 H+ <=> Dihydrolipoylprotein + [Fe-S] cluster scaffold protein + 2 Hydrogen sulfide + 4 Fe2+ + 2 L-Methionine + 2 5'-Deoxyadenosine + 2 Oxidized [2Fe-2S] ferredoxin (R12424, EC 2.8.1.8). Catalysed by lipoyl synthase: lipA.

## Glutathione biosynthesis, glutamate => glutathione (module M00118, complete in this genome)
1. L-Glutamate => gamma-L-Glutamyl-L-cysteine. ATP + L-Glutamate + L-Cysteine <=> ADP + Orthophosphate + gamma-L-Glutamyl-L-cysteine (R00894, EC 6.3.2.2). Catalysed by glutamate---cysteine ligase: GJQ55_12925.
2. gamma-L-Glutamyl-L-cysteine => Glutathione. ATP + gamma-L-Glutamyl-L-cysteine + Glycine <=> ADP + Orthophosphate + Glutathione (R00497, EC 6.3.2.3). Catalysed by glutathione synthase: gshB (GJQ55_12200).

## Cobalamin biosynthesis, cobyrinate a,c-diamide => cobalamin (module M00122, partly present)
1. Cob(II)yrinate a,c diamide => Adenosyl cobyrinate a,c diamide. 2 ATP + 2 Cob(II)yrinate a,c diamide + [Reduced NADPH---hemoprotein reductase] <=> 2 Triphosphate + 2 Adenosyl cobyrinate a,c diamide + [Oxidized NADPH---hemoprotein reductase] (R12184, EC 2.5.1.17). Catalysed by cob(I)alamin adenosyltransferase: GJQ55_02990.
2. Adenosyl cobyrinate a,c diamide => Adenosyl cobyrinate hexaamide. Reaction R05225. No gene is listed for this step.
3. Adenosyl cobyrinate hexaamide => Adenosyl cobinamide. ATP + Adenosyl cobyrinate hexaamide + (R)-1-Aminopropan-2-ol <=> ADP + Orthophosphate + Adenosyl cobinamide (R07302, EC 6.3.1.10). Catalysed by cobalamin biosynthesis protein CobC: GJQ55_03055; adenosylcobinamide-phosphate synthase: GJQ55_03050.
4. Adenosyl cobinamide => Adenosyl cobinamide phosphate. Adenosyl cobinamide + ATP <=> Adenosyl cobinamide phosphate + ADP (R05221, EC 2.7.1.156). Catalysed by adenosylcobinamide kinase / adenosylcobinamide-phosphate guanylyltransferase: cobU (GJQ55_03025). Alternatively: Adenosyl cobinamide + GTP <=> Adenosyl cobinamide phosphate + GDP (R06558, EC 2.7.1.156). Catalysed by adenosylcobinamide kinase / adenosylcobinamide-phosphate guanylyltransferase: cobU.
- Alternative to steps 3-4: Adenosyl cobyrinate hexaamide => Adenosyl cobinamide phosphate. Adenosyl cobyrinate hexaamide + D-1-Aminopropan-2-ol O-phosphate + ATP <=> Adenosyl cobinamide phosphate + ADP + Orthophosphate (R06529, EC 6.3.1.10). Catalysed by cobalamin biosynthesis protein CobC: GJQ55_03055; adenosylcobinamide-phosphate synthase: GJQ55_03050.
5. Adenosyl cobinamide phosphate => Adenosine-GDP-cobinamide. Adenosyl cobinamide phosphate + GTP <=> Adenosine-GDP-cobinamide + Diphosphate (R05222, EC 2.7.7.62). Catalysed by adenosylcobinamide kinase / adenosylcobinamide-phosphate guanylyltransferase: cobU.
6. New starting compound: Dimethylbenzimidazole => N1-(5-Phospho-alpha-D-ribosyl)-5,6-dimethylbenzimidazole. Nicotinate D-ribonucleotide + Dimethylbenzimidazole <=> Nicotinate + N1-(5-Phospho-alpha-D-ribosyl)-5,6-dimethylbenzimidazole + H+ (R04148, EC 2.4.2.21). Catalysed by nicotinate-nucleotide--dimethylbenzimidazole phosphoribosyltransferase: cobT (GJQ55_03030).
7. N1-(5-Phospho-alpha-D-ribosyl)-5,6-dimethylbenzimidazole => alpha-Ribazole. N1-(5-Phospho-alpha-D-ribosyl)-5,6-dimethylbenzimidazole + H2O <=> alpha-Ribazole + Orthophosphate (R04594, EC 3.1.3.73). Catalysed by alpha-ribazole phosphatase: GJQ55_03035.
8. Adenosine-GDP-cobinamide + alpha-Ribazole => Cobamide coenzyme. Cobamide coenzyme + GMP <=> Adenosine-GDP-cobinamide + alpha-Ribazole (R05223, EC 2.7.8.26). Catalysed by adenosylcobinamide-GDP ribazoletransferase: GJQ55_03040.

## Pimeloyl-ACP biosynthesis, BioC-BioH pathway, malonyl-ACP => pimeloyl-ACP (module M00572, partly present)
1. Malonyl-[acyl-carrier protein] => Malonyl-[acp] methyl ester. Reaction R09543. No gene is listed for this step.
2. Malonyl-[acp] methyl ester => 3-Ketoglutaryl-[acp] methyl ester. Malonyl-[acp] methyl ester + Malonyl-[acyl-carrier protein] <=> 3-Ketoglutaryl-[acp] methyl ester + CO2 + Acyl-carrier protein (R10115, EC 2.3.1.179, 2.3.1.41). Catalysed by 3-oxoacyl-[acyl-carrier-protein] synthase I: fabB (GJQ55_05875); 3-oxoacyl-[acyl-carrier-protein] synthase II: fabF (GJQ55_06635).
3. 3-Ketoglutaryl-[acp] methyl ester => 3-Hydroxyglutaryl-[acp] methyl ester. 3-Ketoglutaryl-[acp] methyl ester + NADPH + H+ <=> 3-Hydroxyglutaryl-[acp] methyl ester + NADP+ (R10116, EC 1.1.1.100). Catalysed by 3-oxoacyl-[acyl-carrier protein] reductase: GJQ55_03360, fabG (GJQ55_06625), GJQ55_08600.
4. 3-Hydroxyglutaryl-[acp] methyl ester => Enoylglutaryl-[acp] methyl ester. 3-Hydroxyglutaryl-[acp] methyl ester <=> Enoylglutaryl-[acp] methyl ester + H2O (R10117, EC 4.2.1.59). Catalysed by 3-hydroxyacyl-[acyl-carrier-protein] dehydratase: fabZ (GJQ55_09230).
5. Enoylglutaryl-[acp] methyl ester => Glutaryl-[acp] methyl ester. Enoylglutaryl-[acp] methyl ester + NADPH + H+ <=> Glutaryl-[acp] methyl ester + NADP+ (R10118, EC 1.3.1.10). Catalysed by enoyl-[acyl-carrier protein] reductase I: GJQ55_06225.
6. Glutaryl-[acp] methyl ester => 3-Ketopimeloyl-[acp] methyl ester. Glutaryl-[acp] methyl ester + Malonyl-[acyl-carrier protein] <=> 3-Ketopimeloyl-[acp] methyl ester + CO2 + Acyl-carrier protein (R10119, EC 2.3.1.179, 2.3.1.41). Catalysed by 3-oxoacyl-[acyl-carrier-protein] synthase I: fabB; 3-oxoacyl-[acyl-carrier-protein] synthase II: fabF.
7. 3-Ketopimeloyl-[acp] methyl ester => 3-Hydroxypimeloyl-[acp] methyl ester. 3-Ketopimeloyl-[acp] methyl ester + NADPH + H+ <=> 3-Hydroxypimeloyl-[acp] methyl ester + NADP+ (R10120, EC 1.1.1.100). Catalysed by 3-oxoacyl-[acyl-carrier protein] reductase: GJQ55_03360, fabG, GJQ55_08600.
8. 3-Hydroxypimeloyl-[acp] methyl ester => Enoylpimeloyl-[acp] methyl ester. 3-Hydroxypimeloyl-[acp] methyl ester <=> Enoylpimeloyl-[acp] methyl ester + H2O (R10121, EC 4.2.1.59). Catalysed by 3-hydroxyacyl-[acyl-carrier-protein] dehydratase: fabZ.
9. Enoylpimeloyl-[acp] methyl ester => Pimeloyl-[acyl-carrier protein] methyl ester. Enoylpimeloyl-[acp] methyl ester + NADPH + H+ <=> Pimeloyl-[acyl-carrier protein] methyl ester + NADP+ (R10122, EC 1.3.1.10). Catalysed by enoyl-[acyl-carrier protein] reductase I: GJQ55_06225.
10. Pimeloyl-[acyl-carrier protein] methyl ester => Pimeloyl-[acyl-carrier protein]. Reaction R09725. No gene is listed for this step.

## Thiamine biosynthesis, prokaryotes, AIR (+ DXP/glycine) => TMP/TPP (module M00895, partly present)
1. Sulfur-carrier protein => Adenylyl-[sulfur-carrier protein]. Reaction R07459. No gene is listed for this step.
2. Adenylyl-[sulfur-carrier protein] => Thiocarboxy-[sulfur-carrier protein]. [Enzyme]-S-sulfanylcysteine + Adenylyl-[sulfur-carrier protein] + Reduced acceptor <=> AMP + Thiocarboxy-[sulfur-carrier protein] + [Enzyme]-cysteine + Acceptor (R07461, EC 2.8.1.4). Catalysed by tRNA uracil 4-sulfurtransferase: thiI (GJQ55_06715).
3. New starting compound: Glycine => Iminoglycine. Glycine + Oxygen <=> Iminoglycine + Hydrogen peroxide (R07463, EC 1.4.3.19). Catalysed by glycine oxidase: GJQ55_08375.
4. 1-Deoxy-D-xylulose 5-phosphate + Iminoglycine + Thiocarboxy-[sulfur-carrier protein] => 2-[(2R,5Z)-2-Carboxy-4-methylthiazol-5(2H)-ylidene]ethyl phosphate. 1-Deoxy-D-xylulose 5-phosphate + Iminoglycine + Thiocarboxy-[sulfur-carrier protein] <=> 2-[(2R,5Z)-2-Carboxy-4-methylthiazol-5(2H)-ylidene]ethyl phosphate + Sulfur-carrier protein + 2 H2O (R10247, EC 2.8.1.10). Catalysed by thiazole synthase: GJQ55_08365.
5. 2-[(2R,5Z)-2-Carboxy-4-methylthiazol-5(2H)-ylidene]ethyl phosphate => 2-(2-Carboxy-4-methylthiazol-5-yl)ethyl phosphate. Reaction R09977. No gene is listed for this step.
6. New starting compound: Aminoimidazole ribotide => 4-Amino-2-methyl-5-(phosphooxymethyl)pyrimidine. Aminoimidazole ribotide + S-Adenosyl-L-methionine <=> 4-Amino-2-methyl-5-(phosphooxymethyl)pyrimidine + 5'-Deoxyadenosine + L-Methionine + Formate + CO (R03472, EC 4.1.99.17). Catalysed by phosphomethylpyrimidine synthase: thiC (GJQ55_08380).
7. 4-Amino-2-methyl-5-(phosphooxymethyl)pyrimidine => 4-Amino-5-hydroxymethyl-2-methylpyrimidine diphosphate. ATP + 4-Amino-2-methyl-5-(phosphooxymethyl)pyrimidine <=> ADP + 4-Amino-5-hydroxymethyl-2-methylpyrimidine diphosphate (R04509, EC 2.7.4.7). Catalysed by hydroxymethylpyrimidine kinase / phosphomethylpyrimidine kinase / thiamine-phosphate diphosphorylase: GJQ55_08360.
8. 4-Amino-5-hydroxymethyl-2-methylpyrimidine diphosphate + 2-(2-Carboxy-4-methylthiazol-5-yl)ethyl phosphate => Thiamin monophosphate. 4-Amino-5-hydroxymethyl-2-methylpyrimidine diphosphate + 2-(2-Carboxy-4-methylthiazol-5-yl)ethyl phosphate <=> Thiamin monophosphate + Diphosphate + CO2 (R10712, EC 2.5.1.3). Catalysed by hydroxymethylpyrimidine kinase / phosphomethylpyrimidine kinase / thiamine-phosphate diphosphorylase: GJQ55_08360.
9. Thiamin monophosphate => Thiamin diphosphate. ATP + Thiamin monophosphate <=> ADP + Thiamin diphosphate (R00617, EC 2.7.4.16). Catalysed by thiamine-monophosphate kinase: thiL (GJQ55_01650).

## De novo pyrimidine biosynthesis, glutamine (+ PRPP) => UMP (module M00051, partly present)
1. L-Glutamine => Carbamoyl phosphate. 2 ATP + L-Glutamine + HCO3- + H2O <=> 2 ADP + Orthophosphate + L-Glutamate + Carbamoyl phosphate (R00575, EC 6.3.5.5). Catalysed by carbamoyl-phosphate synthase large subunit: carB (GJQ55_03210); carbamoyl-phosphate synthase small subunit: carA (GJQ55_03205).
2. Carbamoyl phosphate => N-Carbamoyl-L-aspartate. Carbamoyl phosphate + L-Aspartate <=> Orthophosphate + N-Carbamoyl-L-aspartate (R01397, EC 2.1.3.2). Catalysed by aspartate carbamoyltransferase catalytic subunit: GJQ55_12225.
3. N-Carbamoyl-L-aspartate => (S)-Dihydroorotate. (S)-Dihydroorotate + H2O <=> N-Carbamoyl-L-aspartate (R01993, EC 3.5.2.3). Catalysed by dihydroorotase: pyrC (GJQ55_04775), GJQ55_12230.
4. (S)-Dihydroorotate => Orotate. (S)-Dihydroorotate + Quinone <=> Orotate + Hydroquinone (R01868, EC 1.3.5.2). Catalysed by dihydroorotate dehydrogenase: GJQ55_08675.
5. Orotate + 5-Phospho-alpha-D-ribose 1-diphosphate => Orotidine 5'-phosphate. Orotidine 5'-phosphate + Diphosphate <=> Orotate + 5-Phospho-alpha-D-ribose 1-diphosphate (R01870, EC 2.4.2.10). Catalysed by orotate phosphoribosyltransferase: pyrE (GJQ55_12690).
6. Orotidine 5'-phosphate => UMP. Orotidine 5'-phosphate <=> UMP + CO2 (R00965, EC 4.1.1.23). Catalysed by orotidine-5'-phosphate decarboxylase: pyrF (GJQ55_04005).

## C1-unit interconversion, prokaryotes (module M00140, partly present)
1. Tetrahydrofolate => 5,10-Methylenetetrahydrofolate. 5,10-Methylenetetrahydrofolate + Glycine + H2O <=> Tetrahydrofolate + L-Serine (R00945, EC 2.1.2.1). Catalysed by glycine hydroxymethyltransferase: GJQ55_01690.
2. 5,10-Methylenetetrahydrofolate <=> 5,10-Methenyltetrahydrofolate. 5,10-Methylenetetrahydrofolate + NADP+ <=> 5,10-Methenyltetrahydrofolate + NADPH (R01220, EC 1.5.1.5). Catalysed by methylenetetrahydrofolate dehydrogenase (NADP+) / methenyltetrahydrofolate cyclohydrolase: folD (GJQ55_06170).
3. 5,10-Methenyltetrahydrofolate <=> 10-Formyltetrahydrofolate. 5,10-Methenyltetrahydrofolate + H2O <=> 10-Formyltetrahydrofolate + H+ (R01655, EC 3.5.4.9). Catalysed by methylenetetrahydrofolate dehydrogenase (NADP+) / methenyltetrahydrofolate cyclohydrolase: folD.
4. 10-Formyltetrahydrofolate => Tetrahydrofolate. Reaction R00943. No gene is listed for this step.

## Further reactions
- Sirohydrochlorin => Cobalt-sirohydrochlorin. Sirohydrochlorin + Cobalt ion <=> Cobalt-sirohydrochlorin + 2 H+ (R05807, EC 4.99.1.3). Catalysed by sirohydrochlorin cobaltochelatase: GJQ55_02930.
- 1,4-Dihydroxy-2-naphthoyl-CoA => 1,4-Dihydroxy-2-naphthoate. 1,4-Dihydroxy-2-naphthoyl-CoA + H2O <=> 1,4-Dihydroxy-2-naphthoate + CoA (R07262, EC 3.1.2.28). Catalysed by 1,4-dihydroxy-2-naphthoyl-CoA hydrolase: GJQ55_01520.
- 1,4-Dihydroxy-2-naphthoate + all-trans-Polyprenyl diphosphate => Demethylmenaquinol. all-trans-Polyprenyl diphosphate + 1,4-Dihydroxy-2-naphthoate <=> Demethylmenaquinol + Diphosphate + CO2 (R10757, EC 2.5.1.74). Catalysed by 1,4-dihydroxy-2-naphthoate polyprenyltransferase: GJQ55_12820.
- Demethylmenaquinol => Menaquinol. Demethylmenaquinol + S-Adenosyl-L-methionine <=> Menaquinol + S-Adenosyl-L-homocysteine (R09736, EC 2.1.1.163). Catalysed by demethylmenaquinone methyltransferase / 2-methoxy-6-polyprenyl-1,4-benzoquinol methylase: ubiE.
- Coproporphyrin III => Fe-coproporphyrin III. Fe-coproporphyrin III + 2 H+ <=> Coproporphyrin III + Fe2+ (R11329, EC 4.99.1.9). Catalysed by protoporphyrin/coproporphyrin ferrochelatase: GJQ55_10330.
- D-Glucose 1-phosphate => UDP-glucose. UTP + D-Glucose 1-phosphate <=> Diphosphate + UDP-glucose (R00289, EC 2.7.7.9). Catalysed by UTP--glucose-1-phosphate uridylyltransferase: galU (GJQ55_04090).
- UDP-glucose => UDP-glucuronate. UDP-glucose + H2O + 2 NAD+ <=> UDP-glucuronate + 2 NADH + 2 H+ (R00286, EC 1.1.1.22). Catalysed by UDPglucose 6-dehydrogenase: GJQ55_04095, GJQ55_04150.
- Dethiobiotin => Biotin. Dethiobiotin + Sulfur donor + 2 S-Adenosyl-L-methionine + 2 e- + 2 H+ <=> Biotin + 2 L-Methionine + 2 5'-Deoxyadenosine (R01078, EC 2.8.1.6). Catalysed by biotin synthase: bioB (GJQ55_02645).
- Chorismate => 4-Amino-4-deoxychorismate. Chorismate + L-Glutamine <=> 4-Amino-4-deoxychorismate + L-Glutamate (R01716, EC 2.6.1.85). Catalysed by para-aminobenzoate synthetase component I: pabB (GJQ55_06490).
- 4-Amino-4-deoxychorismate => 4-Aminobenzoate. 4-Amino-4-deoxychorismate <=> 4-Aminobenzoate + Pyruvate (R05553, EC 4.1.3.38). Catalysed by 4-amino-4-deoxychorismate lyase: pabC (GJQ55_06640).
- Phylloquinone => Phylloquinol. Phylloquinone + NADH + H+ <=> Phylloquinol + NAD+ (R03816, EC 1.6.5.2). Catalysed by NAD(P)H dehydrogenase (quinone): wrbA (GJQ55_04730).
- GTP => 7,8-Dihydroneopterin 3'-triphosphate. GTP + H2O <=> 7,8-Dihydroneopterin 3'-triphosphate + Formate (R00424, EC 3.5.4.16). Catalysed by GTP cyclohydrolase IA: folE.
- 4-Methyl-5-(2-phosphooxyethyl)thiazole + 4-Amino-5-hydroxymethyl-2-methylpyrimidine diphosphate => Thiamin monophosphate. 4-Amino-5-hydroxymethyl-2-methylpyrimidine diphosphate + 4-Methyl-5-(2-phosphooxyethyl)thiazole <=> Diphosphate + Thiamin monophosphate (R03223, EC 2.5.1.3). Catalysed by hydroxymethylpyrimidine kinase / phosphomethylpyrimidine kinase / thiamine-phosphate diphosphorylase: GJQ55_08360.
- Menaquinone => Menaquinol. Menaquinone + H+ + NADH <=> Menaquinol + NAD+ (R02964, EC 1.6.5.2). Catalysed by NAD(P)H dehydrogenase (quinone): wrbA.
- NAD+ => NADP+. ATP + NAD+ <=> ADP + NADP+ (R00104, EC 2.7.1.23). Catalysed by NAD+ kinase: GJQ55_08885.
- Dihydrofolate <=> Folate. Dihydrofolate + NAD+ <=> Folate + NADH + H+ (R02235, EC 1.5.1.3). Catalysed by dihydrofolate reductase: GJQ55_12290.
- Folate => Tetrahydrofolate. Tetrahydrofolate + 2 NAD+ <=> Folate + 2 NADH + 2 H+ (R00937, EC 1.5.1.3). Catalysed by dihydrofolate reductase: GJQ55_12290.
- Tetrahydrofolate <=> THF-L-glutamate. ATP + Tetrahydrofolate + L-Glutamate <=> ADP + Orthophosphate + THF-L-glutamate (R00942, EC 6.3.2.17). Catalysed by dihydrofolate synthase / folylpolyglutamate synthase: folC.
- Folate => Tetrahydrofolate. Tetrahydrofolate + 2 NADP+ <=> Folate + 2 NADPH + 2 H+ (R00940, EC 1.5.1.3). Catalysed by dihydrofolate reductase: GJQ55_12290.
- Dihydrofolate <=> Folate. Dihydrofolate + NADP+ <=> Folate + NADPH + H+ (R02236, EC 1.5.1.3). Catalysed by dihydrofolate reductase: GJQ55_12290.
- 4-Amino-5-hydroxymethyl-2-methylpyrimidine => 4-Amino-2-methyl-5-(phosphooxymethyl)pyrimidine. ATP + 4-Amino-5-hydroxymethyl-2-methylpyrimidine <=> ADP + 4-Amino-2-methyl-5-(phosphooxymethyl)pyrimidine (R03471, EC 2.7.1.49). Catalysed by hydroxymethylpyrimidine kinase / phosphomethylpyrimidine kinase / thiamine-phosphate diphosphorylase: GJQ55_08360.
- Enzyme N6-(dihydrolipoyl)lysine <=> Enzyme N6-(lipoyl)lysine. Enzyme N6-(dihydrolipoyl)lysine + NAD+ <=> Enzyme N6-(lipoyl)lysine + NADH + H+ (R07618, EC 1.8.1.4). Catalysed by dihydrolipoyl dehydrogenase: lpdA (GJQ55_05945).
- L-Methionine => S-Adenosyl-L-methionine. Orthophosphate + Diphosphate + S-Adenosyl-L-methionine <=> ATP + L-Methionine + H2O (R00177, EC 2.5.1.6). Catalysed by S-adenosylmethionine synthetase: GJQ55_12105.
- Cob(I)alamin => Cobamide coenzyme. ATP + Cob(I)alamin <=> Triphosphate + Cobamide coenzyme (R01492, EC 2.5.1.17). Catalysed by cob(I)alamin adenosyltransferase: GJQ55_02990.
- L-Cysteine => [Enzyme]-S-sulfanylcysteine. [Enzyme]-cysteine + L-Cysteine <=> [Enzyme]-S-sulfanylcysteine + L-Alanine (R07460, EC 2.8.1.7). Catalysed by cysteine desulfurase: GJQ55_03640.
- 7,8-Dihydrobiopterin => Tetrahydrobiopterin. Tetrahydrobiopterin + NADP+ <=> 7,8-Dihydrobiopterin + NADPH + H+ (R11765, EC 1.5.1.3). Catalysed by dihydrofolate reductase: GJQ55_12290.
- THF-polyglutamate <=> THF-polyglutamate. ATP + THF-polyglutamate(n) + L-Glutamate <=> ADP + Orthophosphate + THF-polyglutamate(n+1) (R04241, EC 6.3.2.17). Catalysed by dihydrofolate synthase / folylpolyglutamate synthase: folC.

## Other genes on the map
- GJQ55_05025: sterol-binding protein [K24843]

## Modules complete in this genome
- Riboflavin biosynthesis, plants and bacteria, GTP => riboflavin/FMN/FAD (M00125)
- Tetrahydrofolate biosynthesis, GTP => THF (M00126)
- Adenine ribonucleotide biosynthesis, IMP => ADP,ATP (M00049)
- Pyrimidine ribonucleotide biosynthesis, UMP => UDP/UTP,CDP/CTP (M00052)
- NAD biosynthesis, aspartate => quinolinate => NAD (M00115)
- Ubiquinone biosynthesis, prokaryotes, chorismate (+ polyprenyl-PP) => ubiquinol (M00117)
- Glutathione biosynthesis, glutamate => glutathione (M00118)
- Pantothenate biosynthesis, valine/L-aspartate => pantothenate (M00119)
- Coenzyme A biosynthesis, pantothenate => CoA (M00120)
- Heme biosynthesis, plants and bacteria, glutamate => heme (M00121)
- Pyridoxal phosphate biosynthesis, erythrose-4P => pyridoxal-P (M00124)
- Siroheme biosynthesis, glutamyl-tRNA => siroheme (M00846)
- Lipoic acid biosynthesis, plants and bacteria, octanoyl-ACP => dihydrolipoyl-E2/H (M00881)
- Molybdenum cofactor biosynthesis, GTP => molybdenum cofactor (M00880)
- Ubiquinone biosynthesis, O2-independent, prokaryotes, chorismate (+ polyprenyl-PP) => ubiquinol (M00989)
